One subsystem of EMBL GEMs Elusimicrobium minutum Pei191, a genome-scale metabolic model of Elusimicrobium minutum Pei191: 12 reactions and 9 genes.
The model file names no subsystems; reactions are grouped by the subsystem or pathway that their identifiers have in BiGG, VMH, KEGG or MetaCyc, so a group may be only a fragment of its pathway.

reaction | equation | compartment | EC | gene rule | PMID
Anthranilate phosphoribosyltransferase | Anthranilate + 5-Phospho-alpha-D-ribose 1-diphosphate => Diphosphate + N-(5-Phospho-D-ribosyl)anthranilate | cytosol | 2.4.2.18 | - | -
Phosphoribosylanthranilate isomerase (irreversible) | N-(5-Phospho-D-ribosyl)anthranilate => 1-(2-Carboxyphenylamino)-1-deoxy-D-ribulose 5-phosphate | cytosol | 5.3.1.24 | - | -
Indole-3-glycerol-phosphate synthase | 1-(2-Carboxyphenylamino)-1-deoxy-D-ribulose 5-phosphate + H+ => C'-(3-Indolyl)-glycerol 3-phosphate + CO2 + H2O | cytosol | 4.1.1.48 | - | -
Tryptophan synthase (indoleglycerol phosphate) | C'-(3-Indolyl)-glycerol 3-phosphate + L-Serine => Glyceraldehyde 3-phosphate + H2O + L-Tryptophan | cytosol | 4.2.1.20 | - | -
Tryptophanase (L-tryptophan) | H2O + L-Tryptophan <=> Indole + Ammonium + Pyruvate | cytosol | 4.1.99.1 | WP_012415100.1 | -
Tryptophan synthase (indole) | Indole + L-Serine => H2O + L-Tryptophan | cytosol | 4.2.1.20 | WP_041691406.1 | -
Chorismate mutase | Chorismate => Prephenate | cytosol | 5.4.99.5 | - | -
Prephenate dehydratase | H+ + Prephenate => CO2 + H2O + Phenylpyruvate | cytosol | 4.2.1.91 | - | -
Indolepyruvate ferredoxin oxidoreductase (phenylpyvurate) | CoA + Phenylpyruvate + Ferredoxin (oxidized form 4:2) <=> CO2 + H+ + Phenylacetyl-CoA + Ferredoxin (reduced form 4:2) | cytosol | - | WP_012415638.1 and WP_012415639.1 and WP_012415641.1 and WP_083759851.1 | -
Indolepyruvate ferredoxin oxidoreductase (hydroxyphenylpyvurate) | 3-(4-Hydroxyphenyl)pyruvate + CoA + Ferredoxin (oxidized form 4:2) <=> CO2 + H+ + 4 Hydroxyphenylacetyl CoA C29H42N7O18P3S + Ferredoxin (reduced form 4:2) | cytosol | - | WP_012415638.1 and WP_012415639.1 and WP_012415641.1 and WP_083759851.1 | -
Phenylalanine transaminase | 2-Oxoglutarate + L-Phenylalanine <=> L-Glutamate + Phenylpyruvate | cytosol | 2.6.1.9 | WP_012414919.1 or WP_012415182.1 or WP_041691232.1 | -
Tyrosine transaminase | 2-Oxoglutarate + L-Tyrosine <=> 3-(4-Hydroxyphenyl)pyruvate + L-Glutamate | cytosol | 2.6.1.1, 2.6.1.5, 2.6.1.57 | WP_012414919.1 or WP_012415182.1 | -

Subsystem: Tyrosine, Tryptophan, and Phenylalanine Metabolism